One subsystem of AGORA2 Helicobacter pylori Hp P 4d, a genome-scale metabolic model of Helicobacter pylori Hp P 4d, version 2.01: 8 reactions and 8 genes.
Reactions are grouped by the subsystem they have in other AGORA2 strains.

- L-alanine + H+ + Pimeloyl-CoA ⇌ 8-Amino-7-oxononanoate + CO2 + CoA in the cytoplasm. 8-amino-7-oxononanoate synthase (EC 2.3.1.47), no gene assigned.
- 8-Amino-7-oxononanoate + S-Adenosyl-L-methionine ⇌ S-Adenosyl-4-methylthio-2-oxobutanoate + 7,8-Diaminononanoate in the cytoplasm. adenosylmethionine-8-amino-7-oxononanoate transaminase (EC 2.6.1.62), encoded by 992103.3.1529.peg.
- ATP + CO2 + 7,8-Diaminononanoate → ADP + Dethiobiotin + 3 H+ + phosphate in the cytoplasm. dethiobiotin synthase (EC 6.3.3.3), encoded by 992103.3.258.peg.
- S-Adenosyl-L-methionine + Dethiobiotin + Sulfur → Biotin + 5-Deoxyadenosine + H+ + L-methionine in the cytoplasm. Biotin synthase (EC 2.8.1.6), encoded by 992103.3.1675.peg.
- d-biotin d-sulfoxide + H+ + NADH → Biotin + H2O + NAD+ in the cytoplasm. Biotin sulfoxide reductase (EC 1.-.-.-), encoded by WP_000028259.1 or AYS66_RS06320.
- d-biotin d-sulfoxide + H+ + NADPH → Biotin + H2O + NADP+ in the cytoplasm. Biotin sulfoxide reductase (EC 1.-.-.-), encoded by AYS66_RS06320 or WP_000028259.1.
- Holocarboxylase (biotin covalent bound to Lys residue of apoC) + ATP + Bicarbonate → ADP + Carboxybiotin-carboxyl-carrier protein + H+ + phosphate in the cytoplasm. biotin-carboxyl-carrier-protein:carbon-dioxide ligase (ADP-forming), encoded by unknown gene and AYS66_RS06135 and unknown gene and AYS66_RS06140.
- S-Adenosyl-L-methionine + Malonyl-CoA → S-Adenosyl-L-homocysteine + Malonyl-CoA methyl ester in the cytoplasm. Malonyl-CoA methyltransferase BioC (EC 2.1.1.197), encoded by 992103.3.938_2.peg.

Genes: 992103.3.1529.peg, WP_000028259.1, AYS66_RS06320, AYS66_RS06135, AYS66_RS06140, 992103.3.1675.peg, 992103.3.258.peg, 992103.3.938_2.peg

Subsystem: Biotin metabolism